De Novo Triacylglycerol Biosynthesis TG(14:0/22:2(13Z,16Z)/20:4(8Z,11Z,14Z,17Z)) (PW133771)

Organism: Mus musculus
Category: Metabolic
Propagated by homology from PW017578

Summary:
A triglyceride (TG, triacylglycerol, TAG, or triacylglyceride) is an ester derived from glycerol and three fatty acids. Triglycerides are the main constituents of body fat in humans and other animals, as well as vegetable fat. They are also present in the blood to enable the bidirectional transference of adipose fat and blood glucose from the liver, and are a major component of human skin oils. (Wikipedia) De novo biosynthesis of triglycerides is also known as the phosphatidic acid pathway, and it is mainly associated with the liver and adipose tissue. All membrane-localized enzymes are coloured dark green in the image. First, dihydroxyacetone phosphate (or glycerone phosphate) from glycolysis is used by the cytosolic enzyme glycerol-3-phosphate dehydrogenase [NAD(+)] to synthesize sn-glycerol 3-phosphate. Second, the mitochondrial outer membrane enzyme glycerol-3-phosphate acyltransferase esterifies an acyl-group to the sn-1 position of sn-glycerol 3-phosphate to form 1-acyl-sn-glycerol 3-phosphate (lysophosphatidic acid or LPA). The next three steps are localized to the endoplasmic reticulum membrane. The enzyme 1-acyl-sn-glycerol-3-phosphate acyltransferase converts LPA into phosphatidic acid (1,2-diacyl-sn-glycerol 3-phosphate) by esterifying an acyl-group to the sn-2 position of the glycerol backbone. Next, magnesium-dependent phosphatidate phosphatase catalyzes the conversion of phosphatidic acid into diacylglycerol. Last, the enzyme diacylglycerol O-acyltransferase synthesizes triacylglycerol from diacylglycerol and a fatty acyl-CoA.

Proteins:
Glycerol-3-phosphate dehydrogenase [NAD(+)], cytoplasmic (Gpd1, P13707)

Metabolites:
Coenzyme A; DG(14:0/22:2(13Z,16Z)/0:0); Dihydroxyacetone phosphate; Docosadienoyl-CoA; Eicosatetraenoyl-CoA; Glycerol 3-phosphate; Hydrogen Ion; LysoPA(14:0/0:0); NAD; NADH; PA(14:0/22:2(13Z,16Z)); Phosphate; Tetradecanoyl-CoA ; TG(14:0/22:2(13Z,16Z)/20:4(8Z,11Z,14Z,17Z)); Water

Reactions among these elements:
1. Dihydroxyacetone phosphate + NADH => Glycerol 3-phosphate + NAD; catalysed by Glycerol-3-phosphate dehydrogenase [NAD(+)], cytoplasmic (Gpd1)
2. Tetradecanoyl-CoA  + Glycerol 3-phosphate => Coenzyme A + LysoPA(14:0/0:0); catalysed by Glycerol-3-phosphate acyltransferase (Gpam), glycerol-3-phosphate acyltransferase
3. LysoPA(14:0/0:0) + Docosadienoyl-CoA => Coenzyme A + PA(14:0/22:2(13Z,16Z)); catalysed by 1-Acyl-sn-glycerol-3-phosphate acyltransferase (Agpat2)
4. PA(14:0/22:2(13Z,16Z)) + Water => DG(14:0/22:2(13Z,16Z)/0:0) + Phosphate; catalysed by Phosphatidate phosphatase (Lpin1)
5. DG(14:0/22:2(13Z,16Z)/0:0) + Eicosatetraenoyl-CoA => TG(14:0/22:2(13Z,16Z)/20:4(8Z,11Z,14Z,17Z)) + Coenzyme A; catalysed by Diacylglycerol O-acyltransferase